One subsystem of AGORA2 Clostridium hathewayi WAL 18680, a genome-scale metabolic model of Clostridium hathewayi WAL 18680, version 2.01: 3 reactions and 6 genes.

- Biotin amide + H2O <=> Biotin + Ammonium in the cytosol. Biotin-amide amidohydrolase, encoded by HMPREF9473_RS19880 or HMPREF9473_RS23705 or HMPREF9473_RS16385.
- Holocarboxylase (biotin covalent bound to Lys residue of apoC) + ATP + Bicarbonate => ADP + Carboxybiotin-carboxyl-carrier protein + H+ + phosphate in the cytosol. biotin-carboxyl-carrier-protein:carbon-dioxide ligase (ADP-forming), encoded by HMPREF9473_RS25435 and unknown gene and HMPREF9473_RS14770 and HMPREF9473_RS25445.
- Biocytin + H2O => Biotin + L-lysine in the cytosol. Biotinidase (Biotin) (EC 3.5.1.12), encoded by HMPREF9473_RS16385 or HMPREF9473_RS23705 or HMPREF9473_RS19880. MetaNetX MNXR96331.

Subsystem: Biotin metabolism